One subsystem of OcolligataOC4 (maureencarey/paradigm), a genome-scale metabolic model of an organism or community that the file does not name: 41 reactions and 6 genes.
The model file names no subsystems; reactions are grouped by the subsystem or pathway that their identifiers have in BiGG, VMH, KEGG or MetaCyc, so a group may be only a fragment of its pathway.

1. Ergosterol reversible transport
   Ergosterol [extracellular space] → Ergosterol [cytosol]
   Genes: M896_031320-t26_1-p1

2. Zymosterol reversible transport
   Zymosterol [extracellular space] → Zymosterol [cytosol]
   Genes: M896_031320-t26_1-p1

3. CAATPS
   ATP [cytosol] + 2 Calcium [cytosol] + H2O [cytosol] → ADP [cytosol] + 2 Calcium [extracellular space] + H+ [extracellular space] + Phosphate [cytosol]
   Genes: M896_060920-t26_1-p1

4. Aminophospholipid translocase (pe1801829Z12Z), extracellular
   ATP [cytosol] + H2O [cytosol] + Phosphatidylethanolamine (18:0/18:2(9Z,12Z)) [cytosol] → ADP [cytosol] + H+ [cytosol] + Phosphatidylethanolamine (18:0/18:2(9Z,12Z)) [extracellular space] + Phosphate [cytosol]
   Genes: M896_021800-t26_1-p1 or M896_060920-t26_1-p1

5. Aminophospholipid translocase (pe18111Z1829Z12Z), extracellular
   ATP [cytosol] + H2O [cytosol] + Phosphatidylethanolamine (18:1(11Z)/18:2(9Z,12Z)) [cytosol] → ADP [cytosol] + H+ [cytosol] + Phosphatidylethanolamine (18:1(11Z)/18:2(9Z,12Z)) [extracellular space] + Phosphate [cytosol]
   Genes: M896_021800-t26_1-p1 or M896_060920-t26_1-p1

6. Aminophospholipid translocase (pe18111Z1835Z9Z12Z), extracellular
   ATP [cytosol] + H2O [cytosol] + Phosphatidylethanolamine (18:1(11Z)/18:3(5Z,9Z,12Z)) [cytosol] → ADP [cytosol] + H+ [cytosol] + Phosphatidylethanolamine (18:1(11Z)/18:3(5Z,9Z,12Z)) [extracellular space] + Phosphate [cytosol]
   Genes: M896_021800-t26_1-p1 or M896_060920-t26_1-p1

7. Aminophospholipid translocase (pe1819Z1819Z), extracellular
   ATP [cytosol] + H2O [cytosol] + Phosphatidylethanolamine (18:1(9Z)/18:1(9Z)) [cytosol] → ADP [cytosol] + H+ [cytosol] + Phosphatidylethanolamine (18:1(9Z)/18:1(9Z)) [extracellular space] + Phosphate [cytosol]
   Genes: M896_021800-t26_1-p1 or M896_060920-t26_1-p1

8. Aminophospholipid translocase (pe1819Z1845Z9Z12Z15Z), extracellular
   ATP [cytosol] + H2O [cytosol] + Phosphatidylethanolamine (18:1(9Z)/18:4(5Z,9Z,12Z,15Z)) [cytosol] → ADP [cytosol] + H+ [cytosol] + Phosphatidylethanolamine (18:1(9Z)/18:4(5Z,9Z,12Z,15Z)) [extracellular space] + Phosphate [cytosol]
   Genes: M896_021800-t26_1-p1 or M896_060920-t26_1-p1

9. Aminophospholipid translocase (pgp18111Z160), extracellular
   ATP [cytosol] + H2O [cytosol] + Phosphatidylglycerophosphate (1-(11Z)-octadecenoyl,2-hexadecanoyl, 18:1(11Z)/16:0) [cytosol] → ADP [cytosol] + H+ [cytosol] + Phosphatidylglycerophosphate (1-(11Z)-octadecenoyl,2-hexadecanoyl, 18:1(11Z)/16:0) [extracellular space] + Phosphate [cytosol]
   Genes: M896_021800-t26_1-p1 or M896_060920-t26_1-p1

10. L cysteine reversible transport via proton symport
   L-Cysteine [extracellular space] + H+ [extracellular space] → L-Cysteine [cytosol] + H+ [cytosol]
   Genes: M896_070540-t26_1-p1

11. Fecosterol reversible transport
   Fecosterol [extracellular space] → Fecosterol [cytosol]
   Genes: M896_031320-t26_1-p1

12. Peptide transport in via proton symport
   H+ [extracellular space] + Peptide [extracellular space] → H+ [cytosol] + Peptide [cytosol]
   Genes: M896_120940-t26_1-p1

13. Ornithine transport via diffusion
   Ornithine [extracellular space] → Ornithine [cytosol]
   Genes: M896_070540-t26_1-p1

14. Aminophospholipid translocase (pail1819Z160), extracellular
   ATP [cytosol] + H2O [cytosol] + 1-Phosphatidyl-D-myo-inositol (1-(9Z)-octadecenoyl,2-hexadecanoyl, 18:1(9Z)/16:0) [cytosol] → ADP [cytosol] + H+ [cytosol] + 1-Phosphatidyl-D-myo-inositol (1-(9Z)-octadecenoyl,2-hexadecanoyl, 18:1(9Z)/16:0) [extracellular space] + Phosphate [cytosol]
   Genes: M896_021800-t26_1-p1 or M896_060920-t26_1-p1

15. Aminophospholipid translocase (pe1801819Z), extracellular
   ATP [cytosol] + H2O [cytosol] + Phosphatidylethanolamine (18:0/18:1(9Z)) [cytosol] → ADP [cytosol] + H+ [cytosol] + Phosphatidylethanolamine (18:0/18:1(9Z)) [extracellular space] + Phosphate [cytosol]
   Genes: M896_021800-t26_1-p1 or M896_060920-t26_1-p1

16. Aminophospholipid translocase (pe1819Z1829Z12Z), extracellular
   ATP [cytosol] + H2O [cytosol] + Phosphatidylethanolamine (18:1(9Z)/18:2(9Z,12Z)) [cytosol] → ADP [cytosol] + H+ [cytosol] + Phosphatidylethanolamine (18:1(9Z)/18:2(9Z,12Z)) [extracellular space] + Phosphate [cytosol]
   Genes: M896_021800-t26_1-p1 or M896_060920-t26_1-p1

17. Aminophospholipid translocase (pg18111Z160), extracellular
   ATP [cytosol] + H2O [cytosol] + Phosphatidylglycerol (1-(11Z)-octadecenoyl,2-hexadecanoyl, 18:1(11Z)/16:0) [cytosol] → ADP [cytosol] + H+ [cytosol] + Phosphatidylglycerol (1-(11Z)-octadecenoyl,2-hexadecanoyl, 18:1(11Z)/16:0) [extracellular space] + Phosphate [cytosol]
   Genes: M896_021800-t26_1-p1 or M896_060920-t26_1-p1

18. Aminophospholipid translocase (pg1819Z160), extracellular
   ATP [cytosol] + H2O [cytosol] + Phosphatidylglycerol (1-(9Z)-octadecenoyl,2-hexadecanoyl, 18:1(9Z)/16:0) [cytosol] → ADP [cytosol] + H+ [cytosol] + Phosphatidylglycerol (1-(9Z)-octadecenoyl,2-hexadecanoyl, 18:1(9Z)/16:0) [extracellular space] + Phosphate [cytosol]
   Genes: M896_021800-t26_1-p1 or M896_060920-t26_1-p1

19. Aminophospholipid translocase (pgp1819Z160), extracellular
   ATP [cytosol] + H2O [cytosol] + Phosphatidylglycerophosphate (1-(9Z)-octadecenoyl,2-hexadecanoyl, 18:1(9Z)/16:0) [cytosol] → ADP [cytosol] + H+ [cytosol] + Phosphatidylglycerophosphate (1-(9Z)-octadecenoyl,2-hexadecanoyl, 18:1(9Z)/16:0) [extracellular space] + Phosphate [cytosol]
   Genes: M896_021800-t26_1-p1 or M896_060920-t26_1-p1

20. Episterol reversible transport
   Episterol [extracellular space] → Episterol [cytosol]
   Genes: M896_031320-t26_1-p1

21. Sodium proton antiporter  HNA is 11
   H+ [extracellular space] + Sodium [cytosol] → H+ [cytosol] + Sodium [extracellular space]
   Genes: M896_041980-t26_1-p1

22. ARGtiDF
   L-Arginine [extracellular space] → L-Arginine [cytosol]
   Genes: M896_070540-t26_1-p1

23. Aminophospholipid translocase (pe1801835Z9Z12Z), extracellular
   ATP [cytosol] + H2O [cytosol] + Phosphatidylethanolamine (18:0/18:3(5Z,9Z,12Z)) [cytosol] → ADP [cytosol] + H+ [cytosol] + Phosphatidylethanolamine (18:0/18:3(5Z,9Z,12Z)) [extracellular space] + Phosphate [cytosol]
   Genes: M896_021800-t26_1-p1 or M896_060920-t26_1-p1

24. Aminophospholipid translocase (pe1801845Z9Z12Z15Z), extracellular
   ATP [cytosol] + H2O [cytosol] + Phosphatidylethanolamine (18:0/18:4(5Z,9Z,12Z,15Z)) [cytosol] → ADP [cytosol] + H+ [cytosol] + Phosphatidylethanolamine (18:0/18:4(5Z,9Z,12Z,15Z)) [extracellular space] + Phosphate [cytosol]
   Genes: M896_021800-t26_1-p1 or M896_060920-t26_1-p1

25. Aminophospholipid translocase (pe18111Z1819Z), extracellular
   ATP [cytosol] + H2O [cytosol] + Phosphatidylethanolamine (18:1(11Z)/18:1(9Z)) [cytosol] → ADP [cytosol] + H+ [cytosol] + Phosphatidylethanolamine (18:1(11Z)/18:1(9Z)) [extracellular space] + Phosphate [cytosol]
   Genes: M896_021800-t26_1-p1 or M896_060920-t26_1-p1

26. Aminophospholipid translocase (pe18111Z1845Z9Z12Z15Z), extracellular
   ATP [cytosol] + H2O [cytosol] + Phosphatidylethanolamine (18:1(11Z)/18:4(5Z,9Z,12Z,15Z)) [cytosol] → ADP [cytosol] + H+ [cytosol] + Phosphatidylethanolamine (18:1(11Z)/18:4(5Z,9Z,12Z,15Z)) [extracellular space] + Phosphate [cytosol]
   Genes: M896_021800-t26_1-p1 or M896_060920-t26_1-p1

27. Aminophospholipid translocase (pe1829Z12Z1835Z9Z12Z), extracellular
   ATP [cytosol] + H2O [cytosol] + Phosphatidylethanolamine (18:2(9Z,12Z)/18:3(5Z,9Z,12Z)) [cytosol] → ADP [cytosol] + H+ [cytosol] + Phosphatidylethanolamine (18:2(9Z,12Z)/18:3(5Z,9Z,12Z)) [extracellular space] + Phosphate [cytosol]
   Genes: M896_021800-t26_1-p1 or M896_060920-t26_1-p1

28. L arganine reversible transport via proton symport
   L-Arginine [extracellular space] + H+ [extracellular space] → L-Arginine [cytosol] + H+ [cytosol]
   Genes: M896_070540-t26_1-p1 and M896_070540-t26_1-p1

29. Lanosterol reversible transport
   Lanosterol [extracellular space] → Lanosterol [cytosol]
   Genes: M896_031320-t26_1-p1

30. LYStiDF
   L-Lysine [extracellular space] → L-Lysine [cytosol]
   Genes: M896_070540-t26_1-p1

31. Aminophospholipid translocase (pail18111Z160), extracellular
   ATP [cytosol] + H2O [cytosol] + 1-Phosphatidyl-D-myo-inositol (1-(11Z)-octadecenoyl,2-hexadecanoyl, 18:1(11Z)/16:0) [cytosol] → ADP [cytosol] + H+ [cytosol] + 1-Phosphatidyl-D-myo-inositol (1-(11Z)-octadecenoyl,2-hexadecanoyl, 18:1(11Z)/16:0) [extracellular space] + Phosphate [cytosol]
   Genes: M896_021800-t26_1-p1 or M896_060920-t26_1-p1

32. Aminophospholipid translocase (pe1819Z1835Z9Z12Z), extracellular
   ATP [cytosol] + H2O [cytosol] + Phosphatidylethanolamine (18:1(9Z)/18:3(5Z,9Z,12Z)) [cytosol] → ADP [cytosol] + H+ [cytosol] + Phosphatidylethanolamine (18:1(9Z)/18:3(5Z,9Z,12Z)) [extracellular space] + Phosphate [cytosol]
   Genes: M896_021800-t26_1-p1 or M896_060920-t26_1-p1

33. Active transport
   ATP [cytosol] + H2O [cytosol] + Sulfate [cytosol] → ADP [cytosol] + H+ [cytosol] + Phosphate [cytosol] + Sulfate [extracellular space]

34. Uptake of uptake of Hexadecanoate by the enterocytes by the enterocytes
   ATP [cytosol] + CoA [cytosol] + Tetradecanoate (n-C14:0) [extracellular space] → AMP [cytosol] + Diphosphate [cytosol] + Tetradecanoyl-CoA (n-C14:0CoA) [cytosol]

35. Heme Transport by ABCg2
   ATP [cytosol] + H2O [cytosol] + Protoheme C34H30FeN4O4 [cytosol] → ADP [cytosol] + H+ [cytosol] + Protoheme C34H30FeN4O4 [extracellular space] + Phosphate [cytosol]

36. Ferrous iron uptake (GTP-dependent), plasma membrane
   Fe2+ [extracellular space] + GTP [cytosol] + H2O [cytosol] → Fe2+ [cytosol] + GDP [cytosol] + H+ [cytosol] + Phosphate [cytosol]

37. Ca ATPase
   ATP [cytosol] + Calcium [cytosol] + H2O [cytosol] → ADP [cytosol] + Calcium [extracellular space] + H+ [extracellular space] + Phosphate [cytosol]

38. Zinc (Zn2+)-Iron (Fe2+) Permease (Zip), Tcdb:2.A.55.2.3
   H+ [extracellular space] + Zinc [extracellular space] → H+ [cytosol] + Zinc [cytosol]

39. ATPase  cytosolic, EC 3.6.4.11, 3.6.3.27, 3.6.4.2, 3.6.3.15, 3.6.4.4, 3.6.3.12, 3.6.3.20, 3.6.4.9, 3.6.3.25, 3.6.3.28, 3.6.3.22, 3.6.3.5, 3.6.3.37, 3.6.3.50, 3.6.3.51, 3.6.3.6, 3.6.3.7, 3.6.4.12, 3.6.3.46, 3.6.4.3, 3.6.4.6, 3.6.3.1, 3.6.3.9, 3.6.3.19, 3.6.3.39, 3.6.3.54, 3.6.4.10, 3.6.1.3, 3.6.4.8, 3.6.3.38, 3.6.3.26, 3.6.3.3, 3.6.3.2, 3.6.3.23, 3.6.3.21, 3.6.3.29, 3.6.3.42, 3.6.3.17, 3.6.3.40, 3.6.3.32, 3.6.3.43, 3.6.3.47, 3.6.3.30, 3.6.3.31, 3.6.3.44, 3.6.3.4, 3.6.1.8, 3.6.3.48, 3.6.3.53, 3.6.4.1, 3.6.3.8, 3.6.4.5, 3.6.3.18, 3.6.3.24, 3.6.1.5, 3.6.3.36, 3.6.3.14, 3.6.3.34, 3.6.3.41, 3.6.3.35, 3.6.4.7, 3.6.3.33, 3.6.3.52, 3.6.4.13, 3.6.3.10, 3.6.3.11, 3.6.3.16, 3.6.1.15, 3.6.3.49
   ATP [cytosol] + H2O [cytosol] → ADP [cytosol] + H+ [extracellular space] + Phosphate [cytosol]

40. Uptake of Hexadecanoate by the enterocytes, EC 6.2.1.3
   ATP [cytosol] + CoA [cytosol] + Hexadecanoate (n-C16:0) [extracellular space] → AMP [cytosol] + Palmitoyl-CoA (n-C16:0CoA) [cytosol] + Diphosphate [cytosol]

41. H2O transport via diffusion
   H2O [extracellular space] → H2O [cytosol]

Subsystem: Transport, extracellular